One subsystem of AGORA2 Campylobacter coli 1948, a genome-scale metabolic model of Campylobacter coli 1948, version 2.01: 51 reactions and 30 genes.

1. Adenylate Kinase, EC 2.7.4.3
   AMP + ATP <-> 2 ADP  (cytosol)
   Genes: 887296.3.1396_17.peg
   Rhea 12976; KEGG R00127; MetaNetX MNXR95450

2. adenylate kinase (Inorganic triphosphate), EC 2.7.4.3
   AMP + triphosphate(5-) <-> ADP + Diphosphate  (cytosol)
   Genes: WP_002781658.1 or CCO61_RS01525
   MetaNetX MNXR480

3. Adentylate Kinase (GTP), EC 2.7.4.10, 2.7.4.4
   AMP + GTP <-> ADP + GDP  (cytosol)
   Genes: 887296.3.1396_17.peg
   MetaNetX MNXR95452

4. Adenosine Kinase, EC 2.7.1.20, 2.7.1.74
   Adenosine + ATP -> ADP + AMP + proton  (cytosol)
   Genes: CCO61_RS02460 or WP_002780995.1
   Rhea 20827; KEGG R00185; MetaNetX MNXR95456

5. Adenylosuccinate Synthase, EC 6.3.4.4
   L-aspartate + GTP + IMP -> N6-(1,2-Dicarboxyethyl)-AMP + GDP + 2 proton + hydrogenphosphate  (cytosol)
   Genes: 887296.3.163.peg
   Rhea 15756; KEGG R01135; MetaNetX MNXR95495

6. 3, 5-Bisphosphate Nucleotidase, EC 3.1.3.7, 3.1.3.97
   Water + adenosine 3,5-bismonophosphate(4-) -> AMP + hydrogenphosphate  (cytosol)
   Genes: CCO61_RS06535
   Rhea 10043; KEGG R00188; MetaNetX MNXR96321

7. Cytidylate Kinase (CMP), EC 2.7.4.14, 2.7.4.25
   ATP + CMP <-> ADP + CDP  (cytosol)
   Rhea 11603; KEGG R00512; MetaNetX MNXR97047

8. adenylate kinase (CTP)
   AMP + CTP <-> ADP + CDP  (cytosol)
   Genes: 887296.3.1396_17.peg

9. Nucleoside-Diphosphate Kinase (ATP:CDP), EC 2.7.4.6
   ATP + CDP <-> ADP + CTP  (cytosol)
   Genes: CCO61_RS01625 or ndk [WP_002778209.1]
   Rhea 25240; KEGG R00570; MetaNetX MNXR101936

10. dCTP deaminase, EC 3.5.4.13
   CTP + Water + proton -> Ammonium + UTP  (cytosol)
   Genes: WP_002782005.1 or CCO61_RS05640
   MetaNetX MNXR82167

11. CTP Synthase (NH3), EC 6.3.4.2
   ATP + Ammonium + UTP -> ADP + CTP + 2 proton + hydrogenphosphate  (cytosol)
   Genes: CCO61_RS06910 or (CCO61_RS01420 or WP_002806695.1)
   Rhea 16600; KEGG R00571; MetaNetX MNXR96944

12. Nucleoside-Diphosphate Kinase (ATP:UDP), EC 2.7.4.6
   ATP + UDP <-> ADP + UTP  (cytosol)
   Genes: 887296.3.1374_16.peg
   Rhea 25101; KEGG R00156; MetaNetX MNXR101935

13. Uridine triphosphate:AMP phosphotransferase, EC 2.7.4.10
   AMP + UTP <-> ADP + UDP  (cytosol)
   Genes: 887296.3.1396_17.peg
   MetaNetX MNXR73615

14. Ribonucleoside-Diphosphate Reductase (CDP), EC 1.17.4.1
   CDP + Reduced thioredoxin -> dCDP + Water + Oxidized thioredoxin  (cytosol)
   Genes: CCO61_RS01165 or CCO61_RS06895
   KEGG R02024; MetaNetX MNXR104064

15. adenylate kinase (dCTP)
   AMP + dCTP <-> ADP + dCDP  (cytosol)
   Genes: 887296.3.1396_17.peg

16. Nucleoside-Diphosphate Kinase (ATP:dCDP), EC 2.7.4.6
   ATP + dCDP <-> ADP + dCTP  (cytosol)
   Genes: CCO61_RS01625 or ndk [WP_002778209.1]
   Rhea 27681; KEGG R02326; MetaNetX MNXR101939

17. dCTP deaminase, EC 3.5.4.13
   dCTP + Water + proton -> dUTP + Ammonium  (cytosol)
   Genes: CCO61_RS05640 or WP_002782005.1
   Rhea 22683; KEGG R02325; MetaNetX MNXR97201

18. adenylate kinase (dUTP)
   AMP + dUTP <-> ADP + dUDP  (cytosol)
   Genes: 887296.3.1396_17.peg

19. Nucleoside-Diphosphate Kinase (ATP:dUDP), EC 2.7.4.6
   ATP + dUDP <-> ADP + dUTP  (cytosol)
   Genes: CCO61_RS01625 or ndk [WP_002778209.1]
   Rhea 28585; KEGG R02331; MetaNetX MNXR101938

20. ATP:dUMP Phosphotransferase, EC 3.2.1.18
   ATP + dUMP <-> ADP + dUDP  (cytosol)
   Genes: (CCO61_RS03725 or gmk [WP_002777315.1]) or WP_002819975.1
   MetaNetX MNXR70065

21. Deoxyguanylate Kinase (dGMP:ATP), EC 2.7.4.12, 2.7.4.13, 2.7.4.8
   ATP + dGMP <-> ADP + dGDP  (cytosol)
   Genes: (CCO61_RS03725 or gmk [WP_002777315.1]) or (gmk [WP_002777315.1] or CCO61_RS03725)
   Rhea 12700; KEGG R02090; MetaNetX MNXR97320

22. adenylate kinase (dGTP)
   AMP + dGTP <-> ADP + dGDP  (cytosol)
   Genes: 887296.3.1396_17.peg

23. Nucleoside-Diphosphate Kinase (ATP:dGDP), EC 2.7.4.6
   ATP + dGDP <-> ADP + dGTP  (cytosol)
   Genes: CCO61_RS01625 or ndk [WP_002778209.1]
   Rhea 27693; KEGG R01857; MetaNetX MNXR96118

24. Deoxyuridine Kinase (ATP:Deoxyuridine), EC 2.7.1.145, 2.7.1.21
   ATP + Deoxyuridine -> ADP + dUMP + proton  (cytosol)
   Genes: WP_002781598.1
   Rhea 28209; KEGG R02099; MetaNetX MNXR97817

25. Thymidylate Synthase, EC 2.1.1.45
   dUMP + 5,10-Methylenetetrahydrofolate -> 7,8-Dihydrofolate + dTMP  (cytosol)
   KEGG R02101; MetaNetX MNXR104889

26. DTMP Kinase, EC 2.7.4.12, 2.7.4.13, 2.7.4.9
   ATP + dTMP -> ADP + dTDP  (cytosol)
   Genes: CCO61_RS07275 or WP_002819975.1
   Rhea 13520; KEGG R02094; MetaNetX MNXR97804

27. adenylate kinase (dTTP)
   AMP + dTTP <-> ADP + dTDP  (cytosol)
   Genes: 887296.3.1396_17.peg

28. Nucleoside-Diphosphate Kinase (ATP:dTDP), EC 2.7.4.6
   ATP + dTDP <-> ADP + dTTP  (cytosol)
   Genes: CCO61_RS01625 or ndk [WP_002778209.1]
   Rhea 27685; KEGG R02093; MetaNetX MNXR101937

29. Deoxyuridine Phosphorylase, EC 2.4.2.1, 2.4.2.2, 2.4.2.3, 2.4.2.4
   Deoxyuridine + hydrogenphosphate <-> 2-Deoxy-D-ribose 1-phosphate + uracil  (cytosol)
   Genes: FOC43_RS07225 [WP_002779357.1]
   Rhea 22827; KEGG R02484; MetaNetX MNXR97818

30. IMP Dehydrogenase, EC 1.1.1.205
   Water + IMP + Nicotinamide adenine dinucleotide -> proton + Nicotinamide adenine dinucleotide - reduced + Xanthosine 5-phosphate  (cytosol)
   Genes: 887296.3.1011_19.peg
   Rhea 11711; KEGG R01130; MetaNetX MNXR100830

31. GMP Synthase, EC 6.3.5.2
   ATP + L-glutamine + Water + Xanthosine 5-phosphate -> AMP + L-glutamate + GMP + 2 proton + Diphosphate  (cytosol)
   Genes: 887296.3.248_17.peg
   Rhea 11683; KEGG R01231; MetaNetX MNXR100384

32. Guanylate Kinase (GMP:ATP), EC 2.7.4.8
   ATP + GMP <-> ADP + GDP  (cytosol)
   Genes: (CCO61_RS03725 or gmk [WP_002777315.1]) or (CCO61_RS03725 or gmk [WP_002777315.1])
   Rhea 20783; KEGG R00332; MetaNetX MNXR100144

33. guanylate kinase (GMPdATP), EC 2.7.4.8
   dATP + GMP <-> dADP + GDP  (cytosol)
   Genes: gmk [WP_002777315.1] or CCO61_RS03725
   MetaNetX MNXR69139

34. adenylate kinase (dATP)
   AMP + dATP <-> ADP + dADP  (cytosol)
   Genes: 887296.3.1396_17.peg

35. Nucleoside-Diphosphate Kinase (ATP:dADP), EC 2.7.4.6
   ATP + dADP <-> ADP + dATP  (cytosol)
   Genes: CCO61_RS01625 or ndk [WP_002778209.1]
   Rhea 27677; KEGG R01137; MetaNetX MNXR101940

36. ATP:AMP Phosphotransferase Ec:2.7.4.11
   ATP + dAMP(2-) <-> ADP + dADP  (cytosol)
   Genes: WP_002781658.1 or CCO61_RS01525
   MetaNetX MNXR68634

37. Nucleoside-Diphosphate Kinase (ATP:GDP), EC 2.7.4.6
   ATP + GDP <-> ADP + GTP  (cytosol)
   Genes: CCO61_RS01625 or ndk [WP_002778209.1]
   Rhea 27689; KEGG R00330; MetaNetX MNXR96119

38. Nucleoside-Diphosphate Kinase (ATP:DIDP), EC 2.7.4.6
   ATP + dIDP <-> ADP + dITP(4-)  (cytosol)
   Genes: ndk [WP_002778209.1]
   Rhea 30942; KEGG R03530; MetaNetX MNXR101934

39. Nucleoside-Diphosphate Kinase (ATP:IDP), EC 2.7.4.6
   ATP + IDP(3-) <-> ADP + ITP(3-)  (cytosol)
   Genes: CCO61_RS01625 or ndk [WP_002778209.1]
   Rhea 30350; KEGG R00722; MetaNetX MNXR101941

40. ATP:nucleoside-phosphate phosphotransferase
   ATP + Nucleoside phosphate <-> ADP + Nucleoside diphosphate  (cytosol)
   Genes: CCO61_RS03725 or gmk [WP_002777315.1]

41. guanosine-3,5-bis(diphosphate) 3-diphosphatase, EC 3.1.7.2
   Water + Guanosine 3,5-bis(diphosphate) -> GDP + Diphosphate  (cytosol)
   Genes: CCO61_RS05080
   MetaNetX MNXR69771

42. Purine-Nucleoside Phosphorylase (Adenosine), EC 2.4.2.1
   Adenosine + hydrogenphosphate <-> Adenine + alpha-D-Ribose 1-phosphate  (cytosol)
   Genes: FOC43_RS07225 [WP_002779357.1]
   Rhea 27645; KEGG R01561; MetaNetX MNXR103343

43. Purine-Nucleoside Phosphorylase (Xanthosine), EC 2.4.2.-, 2.4.2.1
   hydrogenphosphate + xanthosine <-> alpha-D-Ribose 1-phosphate + Xanthine  (cytosol)
   Genes: FOC43_RS07225 [WP_002779357.1]
   Rhea 27641; KEGG R02297; MetaNetX MNXR103349

44. Ribonucleoside-Diphosphate Reductase (ADP), EC 1.17.4.1
   ADP + Reduced thioredoxin -> dADP + Water + Oxidized thioredoxin  (cytosol)
   Genes: CCO61_RS01165 or CCO61_RS06895
   KEGG R02017; MetaNetX MNXR104060

45. Ribonucleoside-Diphosphate Reductase (GDP), EC 1.17.4.1
   GDP + Reduced thioredoxin -> dGDP + Water + Oxidized thioredoxin  (cytosol)
   Genes: CCO61_RS01165 or CCO61_RS06895
   KEGG R02019; MetaNetX MNXR104062

46. Ribonucleoside-Diphosphate Reductase (UDP), EC 1.17.4.1
   Reduced thioredoxin + UDP -> dUDP + Water + Oxidized thioredoxin  (cytosol)
   Genes: CCO61_RS01165 or CCO61_RS06895
   KEGG R02018; MetaNetX MNXR104066

47. Sulfate Adenylyltransferase, EC 2.7.7.4
   ATP + proton + sulfate -> 5-adenylyl sulfate(2-) + Diphosphate  (cytosol)
   Genes: 887296.3.234_11.peg or 887296.3.235_4.peg
   KEGG R00529; MetaNetX MNXR104240

48. Adenylyl-Sulfate Kinase, EC 2.7.1.25
   5-adenylyl sulfate(2-) + ATP -> ADP + proton + Phosphoadenosine phosphosulfate  (cytosol)
   Genes: 887296.3.745.peg
   Rhea 24155; KEGG R00509; MetaNetX MNXR95159

49. Thymidine Kinase (ATP:Thymidine), EC 2.7.1.145, 2.7.1.21
   ATP + Thymidine -> ADP + dTMP + proton  (cytosol)
   Genes: WP_002781598.1
   KEGG R01567; MetaNetX MNXR104885

50. UMP Kinase, EC 2.7.4.14, 2.7.4.22, 2.7.4.4
   ATP + UMP <-> ADP + UDP  (cytosol)
   Genes: (CCO61_RS01525 or WP_002781658.1) or (gmk [WP_002777315.1] or CCO61_RS03725)
   KEGG R00158; MetaNetX MNXR105118

51. Guanosine Aminohydrolase, EC 3.5.4.15
   Guanosine + Water + proton <-> Ammonium + xanthosine  (cytosol)
   Genes: CCO61_RS02175
   KEGG R02145; MetaNetX MNXR105466

Genes: 887296.3.1396_17.peg, WP_002781658.1, CCO61_RS01525, CCO61_RS02460, WP_002780995.1, 887296.3.745.peg, 887296.3.163.peg, CCO61_RS06535, CCO61_RS06910, CCO61_RS01420, WP_002806695.1, CCO61_RS05640, WP_002782005.1, CCO61_RS03725, gmk, CCO61_RS07275, WP_002819975.1, WP_002781598.1, FOC43_RS07225, 887296.3.248_17.peg, 887296.3.1011_19.peg, CCO61_RS01625, ndk, 887296.3.1374_16.peg, CCO61_RS05080, CCO61_RS01165, CCO61_RS06895, 887296.3.234_11.peg, 887296.3.235_4.peg, CCO61_RS02175

Subsystem: Nucleotide interconversion